BC05_46 (blhansen/GEM_method_review): Bile Acid Biosynthesis
Organism: an organism or community that the file does not name
16 reactions and 9 genes.
The model file names no subsystems; reactions are grouped by the subsystem or pathway that their identifiers have in BiGG, VMH, KEGG or MetaCyc, so a group may be only a fragment of its pathway.

1. aldo-keto reductase family 1, member D1 (delta 4-3-ketosteroid-5-beta-reductase), EC 1.3.99.6
   H+ + NADPH(4-) + 7alpha,12alpha-dihydroxycholest-4-en-3-one -> NADP(3-) + 7alpha,12alpha-dihydroxy-5beta-cholestan-3-one  (cytoplasm)
   Genes: HGNC:388

2. aldo-keto reductase family 1, member C4 (chlordecone reductase; 3-alpha hydroxysteroid dehydrogenase, type I; dihydrodiol dehydrogenase 4), EC 1.1.1.50
   H+ + NADH(2-) + 7alpha,12alpha-dihydroxy-5beta-cholestan-3-one -> NAD(1-) + 5beta-cholestane-3alpha,7alpha,12alpha-triol  (cytoplasm)
   Genes: HGNC:387

3. alpha-methylacyl-CoA racemase (reductase)
   3alpha,7alpha-dihydroxy-5beta-cholestan-26-oyl-CoA + 0.5 dioxygen -> 3alpha,7alpha-dihydroxy-5beta-cholest-24-enoyl-CoA + H2O  (peroxisome)
   Genes: HGNC:451

4. hydroxysteroid (17-beta) dehydrogenase 4
   3alpha,7alpha-dihydroxy-5beta-cholest-24-enoyl-CoA + H2O + NADP(3-) -> 3alpha,7alpha-dihydroxy-24-oxo-5beta-cholestan-26-oyl-CoA + H+ + NADPH(4-)  (peroxisome)
   Genes: HGNC:5213

5. peroxisomal thiolase 2
   coenzyme A(4-) + 3alpha,7alpha-dihydroxy-24-oxo-5beta-cholestan-26-oyl-CoA -> chenodeoxycholoyl-CoA + propionyl-CoA(4-)  (peroxisome)
   Genes: HGNC:10606

6. hydroxysteroid (17-beta) dehydrogenase 4
   3alpha,7alpha,12alpha-trihydroxy-5beta-cholest-24-en-26-oyl-CoA + H+ + NADPH(4-) + dioxygen -> 3alpha,7alpha,12alpha-trihydroxy-24-oxo-5beta-cholestan-26-oyl-CoA(4-) + H2O + NADP(3-)  (peroxisome)
   Genes: HGNC:5213

7. peroxisomal thiolase 2, EC 2.3.1.176
   3alpha,7alpha,12alpha-trihydroxy-24-oxo-5beta-cholestan-26-oyl-CoA(4-) + coenzyme A(4-) -> choloyl-CoA(4-) + propionyl-CoA(4-)  (peroxisome)
   Genes: HGNC:10606

8. sterol 12-alpha-hydroxylase (nadh)
   H+ + NADH(2-) + dioxygen + 7alpha-hydroxycholest-4-en-3-one -> H2O + NAD(1-) + 7alpha,12alpha-dihydroxycholest-4-en-3-one  (endoplasmic reticulum)
   Genes: HGNC:2653

9. Very-long-chain-fatty-acid-CoA ligase, EC 6.2.1.7
   ATP(4-) + coenzyme A(4-) + 3alpha,7alpha,12alpha-trihydroxy-5beta-cholestan-26-oic acid -> AMP(2-) + (25R)-3alpha,7alpha,12alpha-trihydroxy-5beta-cholestan-26-oyl-CoA(4-) + diphosphate(3-)  (peroxisome)
   Genes: HGNC:10996

10. alpha-methylacyl-CoA racemase
   (25R)-3alpha,7alpha,12alpha-trihydroxy-5beta-cholestan-26-oyl-CoA(4-) -> (25S)-3alpha,7alpha,12alpha-trihydroxy-5beta-cholestanoyl-CoA  (peroxisome)
   Genes: HGNC:451

11. acyl-Coenzyme A oxidase 2, branched chain
   (25S)-3alpha,7alpha,12alpha-trihydroxy-5beta-cholestanoyl-CoA + FADH2(2-) + dioxygen -> 3alpha,7alpha,12alpha-trihydroxy-5beta-cholest-24-en-26-oyl-CoA + FAD + 2 H2O  (peroxisome)
   Genes: HGNC:120

12. Very-long-chain-fatty-acid-CoA ligase, EC 6.2.1.7
   ATP(4-) + coenzyme A(4-) + 3alpha,7alpha,12alpha-trihydroxy-5beta-cholestan-26-oic acid -> AMP(2-) + (25R)-3alpha,7alpha,12alpha-trihydroxy-5beta-cholestan-26-oyl-CoA(4-) + diphosphate(3-)  (endoplasmic reticulum)
   Genes: HGNC:10996

13. 5-beta-cholestane-3-alpha,7-alpha,12-alpha-triol 27-hydroxylase, EC 1.14.13.15
   H+ + NADPH(4-) + dioxygen + 5beta-cholestane-3alpha,7alpha,12alpha-triol -> H2O + NADP(3-) + 5beta-cholestane-3alpha,7alpha,12alpha,26-tetrol  (mitochondrion)
   Genes: HGNC:2605

14. 5-beta-cholestane-3-alpha,7-alpha,12-alpha-triol 27-hydroxylase
   NADP(3-) + 5beta-cholestane-3alpha,7alpha,12alpha,26-tetrol -> H+ + NADPH(4-) + 3alpha,7alpha,12alpha-trihydroxy-5beta-cholestan-26-al  (mitochondrion)
   Genes: HGNC:2605

15. 5-beta-cytochrome P450, family 27, subfamily A, polypeptide 1
   H+ + NADPH(4-) + dioxygen + 5beta-cholestane-3alpha,7alpha,26-triol -> 2 H2O + NADP(3-) + 3alpha,7alpha-dihydroxy-5beta-cholestan-26-al  (mitochondrion)
   Genes: HGNC:2605

16. Cytochrome P450 27, EC 1.14.13.15
   cholesterol + H+ + NADPH(4-) + dioxygen -> H2O + NADP(3-) + 26-hydroxycholesterol  (mitochondrion)
   Genes: HGNC:2605

Genes: HGNC:120, HGNC:387, HGNC:388, HGNC:451, HGNC:5213, HGNC:2605, HGNC:2653, HGNC:10606, HGNC:10996